One subsystem of Model Exported from COBRA Toolbox (emilpaulitz/PCM), a genome-scale metabolic model of an organism or community that the file does not name: 6 reactions and 5 genes.

- S-4-Amino-5-oxopentanoate + 12.1743 prot_G00725 → 5-Aminolevulinate in the chloroplast. (S)-4-Amino-5-oxopentanoate 4,5-aminomutase (EC 5.4.3.8), encoded by ATN13_3G44460. Rhea 14265, 14266; KEGG R02272; MetaNetX MNXR99850.
- 2 5-Aminolevulinate + 0.671411 prot_G00037 → 2 H2O, water + H+, proton + Porphobilinogen in the chloroplast. porphobilinogen synthase (EC 4.2.1.24), encoded by ATN13_1G62560. Rhea 24064, 24065; KEGG R00036; MetaNetX MNXR103095.
- H2O, water + 4 Porphobilinogen + 37.9278 prot_G01230 → Hydroxymethylbilane + 4 Ammonia in the chloroplast. uroporphyrinogen I synthetase d0 (EC 2.5.1.61), encoded by ATN13_5G16950. Rhea 13185, 13186; KEGG R00084; MetaNetX MNXR100658.
- Hydroxymethylbilane + 0.00887047 prot_G00530 → H2O, water + Uroporphyrinogen_III in the chloroplast. URO-synthase_d0 (EC 4.2.1.75), encoded by ATN13_2G25870. Rhea 18965, 18966; KEGG R03165; MetaNetX MNXR105139.
- H2O, water + Uroporphyrinogen_III + 0.00887047 prot_G00530 → Hydroxymethylbilane in the chloroplast. URO-synthase_d0 (reversible) (EC 4.2.1.75), encoded by ATN13_2G25870. Rhea 18965, 18966; KEGG R03165; MetaNetX MNXR105139.
- S-4-Amino-5-oxopentanoate + 12.217 prot_G01439 → 5-Aminolevulinate in the chloroplast. (S)-4-Amino-5-oxopentanoate 4,5-aminomutase (EC 5.4.3.8), encoded by ATN13_5G62350. Rhea 14265, 14266; KEGG R02272; MetaNetX MNXR99850.

Genes: ATN13_1G62560, ATN13_3G44460, ATN13_5G62350, ATN13_5G16950, ATN13_2G25870

Subsystem: MetaCyc:tetrapyrrole biosynthesis I (from glutamate)